model_modified (SysBioChalmers/EnzymeConstrained_humanModels): Metabolism of xenobiotics by cytochrome P450
Organism: Homo sapiens
131 reactions and 114 genes.

1. HMR_6992, EC 1.14.14.1
   benzo[a]pyrene + H+ + NADPH + O2 => benzo[a]pyrene-9,10-oxide + H2O + NADP+  (cytosol)
   Genes: CYP3A43 or CYP3A5 or CYP2C18 or CYP1B1 or CYP2C9 or CYP2C8 or CYP1A1 or CYP3A4 or CYP3A7 or CYP2C19 or CYP3A7-CYP3A51P

2. HMR_6997
   benzo[a]pyrene-9,10-oxide => 9-hydroxybenzo[a]pyrene  (cytosol)

3. HMR_7000, EC 1.14.14.1
   9-hydroxybenzo[a]pyrene + H+ + NADPH + O2 => 9-hydroxybenzo[a]pyrene-4,5-oxide + H2O + NADP+  (cytosol)
   Genes: CYP3A43 or CYP3A5 or CYP2C18 or CYP1B1 or CYP2C9 or CYP2C8 or CYP1A1 or CYP3A4 or CYP3A7 or CYP2C19 or CYP3A7-CYP3A51P

4. HMR_6993, EC 1.14.14.1
   benzo[a]pyrene + H+ + NADPH + O2 => benzo[a]pyrene-7,8-oxide + H2O + NADP+  (cytosol)
   Genes: CYP3A43 or CYP3A5 or CYP2C18 or CYP1B1 or CYP2C9 or CYP2C8 or CYP1A1 or CYP3A4 or CYP3A7 or CYP2C19 or CYP3A7-CYP3A51P

5. HMR_6996, EC 3.3.2.9
   benzo[a]pyrene-7,8-oxide + H2O <=> benzo[a]pyrene-7,8-diol  (cytosol)
   Genes: EPHX1

6. HMR_6998, EC 2.5.1.18
   benzo[a]pyrene-7,8-diol + GSH + H+ => 7,8-dihydro-7-hydroxy-8-S-glutathionyl-benzo[a]pyrene + H2O  (cytosol)
   Genes: MGST1 or GSTO2 or GSTP1 or MGST2 or GSTT2 or GSTM1 or GSTM5 or GSTM3 or MGST3 or GSTO1 or GSTM4 or GSTA4 or GSTA3 or GSTA5 or GSTK1 or GSTM2 or GSTA1 or GSTA2 or GSTT1 or ENSG00000277897

7. HMR_6999, EC 1.14.14.1
   benzo[a]pyrene-7,8-diol + H+ + NADPH + O2 => benzo[a]pyrene-7,8-dihydrodiol-9,10-oxide + H2O + NADP+  (cytosol)
   Genes: CYP3A43 or CYP3A5 or CYP2C18 or CYP1B1 or CYP2C9 or CYP2C8 or CYP1A1 or CYP3A4 or CYP3A7 or CYP2C19 or CYP3A7-CYP3A51P

8. HMR_6994, EC 1.14.14.1
   benzo[a]pyrene + H+ + NADPH + O2 => benzo[a]pyrene-4,5-oxide + H2O + NADP+  (cytosol)
   Genes: CYP3A43 or CYP3A5 or CYP2C18 or CYP1B1 or CYP2C9 or CYP2C8 or CYP1A1 or CYP3A4 or CYP3A7 or CYP2C19 or CYP3A7-CYP3A51P

9. HMR_6995, EC 2.5.1.18
   4,5-dihydro-4-hydroxy-5-S-glutathionyl-benzo[a]pyrene <=> benzo[a]pyrene-4,5-oxide + GSH + H+  (cytosol)
   Genes: MGST1 or GSTO2 or GSTP1 or MGST2 or GSTT2 or GSTM1 or GSTM5 or GSTM3 or MGST3 or GSTO1 or GSTM4 or GSTA4 or GSTA3 or GSTA5 or GSTK1 or GSTM2 or GSTA1 or GSTA2 or GSTT1 or ENSG00000277897

10. HMR_7003, EC 2.5.1.18
   (1R,2S)-naphthalene 1,2-oxide + GSH => (1R)-hydroxy-(2R)-glutathionyl-1,2-dihydronaphthalene + H+  (cytosol)
   Genes: MGST1 or GSTO2 or GSTP1 or MGST2 or GSTT2 or GSTM1 or GSTM5 or GSTM3 or MGST3 or GSTO1 or GSTM4 or GSTA4 or GSTA3 or GSTA5 or GSTK1 or GSTM2 or GSTA1 or GSTA2 or GSTT1 or ENSG00000277897

11. HMR_7013, EC 2.5.1.18
   (1S,2R)-naphthalene 1,2-oxide + GSH => (1S)-hydroxy-(2S)-glutathionyl-1,2-dihydronaphthalene + H+  (cytosol)
   Genes: MGST1 or GSTO2 or GSTP1 or MGST2 or GSTT2 or GSTM1 or GSTM5 or GSTM3 or MGST3 or GSTO1 or GSTM4 or GSTA4 or GSTA3 or GSTA5 or GSTK1 or GSTM2 or GSTA1 or GSTA2 or GSTT1 or ENSG00000277897

12. HMR_7022, EC 2.5.1.18
   aflatoxin B1-exo-8,9-epoxide + GSH + H+ => aflatoxin B1-exo-8,9-epoxide-GSH  (cytosol)
   Genes: MGST1 or GSTO2 or GSTP1 or MGST2 or GSTT2 or GSTM1 or GSTM5 or GSTM3 or MGST3 or GSTO1 or GSTM4 or GSTA4 or GSTA3 or GSTA5 or GSTK1 or GSTM2 or GSTA1 or GSTA2 or GSTT1 or ENSG00000277897

13. HMR_7029, EC 2.5.1.18
   GSH + trichloroethene => hydrochloride + S-(1,2-dichlorovinyl)glutathione  (cytosol)
   Genes: MGST1 or GSTO2 or GSTP1 or MGST2 or GSTT2 or GSTM1 or GSTM5 or GSTM3 or MGST3 or GSTO1 or GSTM4 or GSTA4 or GSTA3 or GSTA5 or GSTK1 or GSTM2 or GSTA1 or GSTA2 or GSTT1 or ENSG00000277897

14. HMR_7041, EC 2.5.1.18
   bromobenzene-3,4-oxide + GSH + H+ => 3,4-dihydro-3-hydroxy-4-S-glutathionyl bromobenzene  (cytosol)
   Genes: MGST1 or GSTO2 or GSTP1 or MGST2 or GSTT2 or GSTM1 or GSTM5 or GSTM3 or MGST3 or GSTO1 or GSTM4 or GSTA4 or GSTA3 or GSTA5 or GSTK1 or GSTM2 or GSTA1 or GSTA2 or GSTT1 or ENSG00000277897

15. HMR_7050, EC 2.5.1.18
   bromobenzene-2,3-oxide + GSH + H+ => 2,3-dihydro-2-S-glutathionyl-3-hydroxy bromobenzene  (cytosol)
   Genes: MGST1 or GSTO2 or GSTP1 or MGST2 or GSTT2 or GSTM1 or GSTM5 or GSTM3 or MGST3 or GSTO1 or GSTM4 or GSTA4 or GSTA3 or GSTA5 or GSTK1 or GSTM2 or GSTA1 or GSTA2 or GSTT1 or ENSG00000277897

16. HMR_7079, EC 2.5.1.18
   1-nitronaphthalene-5,6-oxide + GSH + H+ => 1-nitro-5-hydroxy-6-glutathionyl-5,6-dihydronaphthalene  (cytosol)
   Genes: MGST1 or GSTO2 or GSTP1 or MGST2 or GSTT2 or GSTM1 or GSTM5 or GSTM3 or MGST3 or GSTO1 or GSTM4 or GSTA4 or GSTA3 or GSTA5 or GSTK1 or GSTM2 or GSTA1 or GSTA2 or GSTT1 or ENSG00000277897

17. HMR_7080, EC 2.5.1.18
   1-nitronaphthalene-5,6-oxide + GSH + H+ => 1-nitro-5-glutathionyl-6-hydroxy-5,6-dihydronaphthalene  (cytosol)
   Genes: MGST1 or GSTO2 or GSTP1 or MGST2 or GSTT2 or GSTM1 or GSTM5 or GSTM3 or MGST3 or GSTO1 or GSTM4 or GSTA4 or GSTA3 or GSTA5 or GSTK1 or GSTM2 or GSTA1 or GSTA2 or GSTT1 or ENSG00000277897

18. HMR_7083, EC 2.5.1.18
   1-nitronaphthalene-7,8-oxide + GSH + H+ => 1-nitro-7-hydroxy-8-glutathionyl-7,8-dihydronaphthalene  (cytosol)
   Genes: MGST1 or GSTO2 or GSTP1 or MGST2 or GSTT2 or GSTM1 or GSTM5 or GSTM3 or MGST3 or GSTO1 or GSTM4 or GSTA4 or GSTA3 or GSTA5 or GSTK1 or GSTM2 or GSTA1 or GSTA2 or GSTT1 or ENSG00000277897

19. HMR_7084, EC 2.5.1.18
   1-nitronaphthalene-7,8-oxide + GSH + H+ => 1-nitro-7-glutathionyl-8-hydroxy-7,8-dihydronaphthalene  (cytosol)
   Genes: MGST1 or GSTO2 or GSTP1 or MGST2 or GSTT2 or GSTM1 or GSTM5 or GSTM3 or MGST3 or GSTO1 or GSTM4 or GSTA4 or GSTA3 or GSTA5 or GSTK1 or GSTM2 or GSTA1 or GSTA2 or GSTT1 or ENSG00000277897

20. HMR_7089, EC 2.5.1.18
   2,2-dichloroacetaldehyde + GSH + H+ => S-(2,2-dichloro-1-hydroxy)ethyl glutathione  (cytosol)
   Genes: MGST1 or GSTO2 or GSTP1 or MGST2 or GSTT2 or GSTM1 or GSTM5 or GSTM3 or MGST3 or GSTO1 or GSTM4 or GSTA4 or GSTA3 or GSTA5 or GSTK1 or GSTM2 or GSTA1 or GSTA2 or GSTT1 or ENSG00000277897

21. HMR_7092, EC 2.5.1.18
   1,1-dichloroethylene epoxide + GSH => 2-(S-glutathionyl)acetyl chloride + hydrochloride  (cytosol)
   Genes: MGST1 or GSTO2 or GSTP1 or MGST2 or GSTT2 or GSTM1 or GSTM5 or GSTM3 or MGST3 or GSTO1 or GSTM4 or GSTA4 or GSTA3 or GSTA5 or GSTK1 or GSTM2 or GSTA1 or GSTA2 or GSTT1 or ENSG00000277897

22. HMR_7093, EC 2.5.1.18
   2-(S-glutathionyl)acetyl chloride + GSH => 2-(S-glutathionyl)acetyl glutathione + hydrochloride  (cytosol)
   Genes: MGST1 or GSTO2 or GSTP1 or MGST2 or GSTT2 or GSTM1 or GSTM5 or GSTM3 or MGST3 or GSTO1 or GSTM4 or GSTA4 or GSTA3 or GSTA5 or GSTK1 or GSTM2 or GSTA1 or GSTA2 or GSTT1 or ENSG00000277897

23. HMR_7095
   2-(S-glutathionyl)acetyl glutathione + H2O => 2-S-glutathionyl acetate + GSH  (cytosol)

24. HMR_7097, EC 2.5.1.18
   chloroacetyl chloride + GSH => hydrochloride + S-(2-chloroacetyl)glutathione  (cytosol)
   Genes: MGST1 or GSTO2 or GSTP1 or MGST2 or GSTT2 or GSTM1 or GSTM5 or GSTM3 or MGST3 or GSTO1 or GSTM4 or GSTA4 or GSTA3 or GSTA5 or GSTK1 or GSTM2 or GSTA1 or GSTA2 or GSTT1 or ENSG00000277897

25. HMR_7100, EC 2.5.1.18
   2-bromoacetaldehyde + GSH => 2 H+ + hydrobromic acid + S-(formylmethyl)glutathione  (cytosol)
   Genes: MGST1 or GSTO2 or GSTP1 or MGST2 or GSTT2 or GSTM1 or GSTM5 or GSTM3 or MGST3 or GSTO1 or GSTM4 or GSTA4 or GSTA3 or GSTA5 or GSTK1 or GSTM2 or GSTA1 or GSTA2 or GSTT1 or ENSG00000277897

26. HMR_7106
   S-(formylmethyl)glutathione => S-(2-hydroxyethyl)glutathione  (cytosol)

27. HMR_7103
   1,2-dibromoethane + GSH + H+ => glutathione episulfonium ion + 2 hydrobromic acid  (cytosol)
   Genes: MGST1 or GSTO2 or GSTP1 or MGST2 or GSTT2 or GSTT2B or GSTM1 or GSTM5 or GSTM3 or MGST3 or GSTO1 or GSTM4 or GSTA4 or GSTA3 or GSTA5 or GSTK1 or GSTM2 or GSTA1 or GSTA2 or GSTT1 or ENSG00000277897 or ENSG00000278695

28. HMR_7104
   glutathione episulfonium ion + H2O => S-(2-hydroxyethyl)glutathione  (cytosol)

29. HMR_7094
   2-(S-glutathionyl)acetyl chloride + H2O => 2-S-glutathionyl acetate  (cytosol)

30. HMR_7001, EC 1.14.14.1
   H+ + NADPH + naphthalene + O2 => (1R,2S)-naphthalene 1,2-oxide + H2O + NADP+  (cytosol)
   Genes: CYP3A43 or CYP3A5 or CYP2C18 or CYP1B1 or CYP2C9 or CYP2C8 or CYP1A1 or CYP3A4 or CYP3A7 or CYP2C19 or CYP3A7-CYP3A51P

31. HMR_7004, EC 3.3.2.9
   (1R,2S)-naphthalene 1,2-oxide + H2O => 1,2-dihydronaphthalene-1,2-diol  (cytosol)
   Genes: EPHX1

32. HMR_7005, EC 1.3.1.20
   1,2-dihydronaphthalene-1,2-diol + NADP+ => H+ + NADPH + naphthalene-1,2-diol  (cytosol)
   Genes: DHDH or AKR1C2 or AKR1C1 or AKR1C3 or AKR1C4

33. HMR_7006
   naphthalene-1,2-diol => 1,2-naphthoquinone  (cytosol)

34. HMR_7007
   1,2-dihydronaphthalene-1,2-diol + H+ + NADPH + O2 => 1,2-dihydroxy-3,4-epoxy-1,2,3,4-tetrahydronaphthalene + H2O + NADP+  (cytosol)

35. HMR_7008
   (1R,2S)-naphthalene 1,2-oxide => 1-naphthol  (cytosol)

36. HMR_7009
   1-naphthol => 1,4-dihydroxynaphthalene  (cytosol)

37. HMR_7010
   1,4-dihydroxynaphthalene => 1,4-naphthoquinone  (cytosol)

38. HMR_7011
   (1R,2S)-naphthalene 1,2-oxide => 2-naphthol  (cytosol)

39. HMR_7012
   2-naphthol + H+ + NADPH + O2 => H2O + NADP+ + naphthalene-1,2-diol  (cytosol)

40. HMR_7002, EC 1.14.14.1
   H+ + NADPH + naphthalene + O2 => (1S,2R)-naphthalene 1,2-oxide + H2O + NADP+  (cytosol)
   Genes: CYP3A43 or CYP3A5 or CYP2C18 or CYP1B1 or CYP2C9 or CYP2C8 or CYP1A1 or CYP3A4 or CYP3A7 or CYP2C19 or CYP3A7-CYP3A51P

41. HMR_7014, EC 3.3.2.9
   (1S,2R)-naphthalene 1,2-oxide + H2O => 1,2-dihydronaphthalene-1,2-diol  (cytosol)
   Genes: EPHX1

42. HMR_7015
   (1S,2R)-naphthalene 1,2-oxide => 1-naphthol  (cytosol)

43. HMR_7016
   (1S,2R)-naphthalene 1,2-oxide => 2-naphthol  (cytosol)

44. HMR_7017, EC 1.14.14.1
   aflatoxin B1 + H+ + NADPH + O2 => aflatoxin Q1 + H2O + NADP+  (cytosol)
   Genes: CYP3A43 or CYP3A5 or CYP2C18 or CYP1B1 or CYP2C9 or CYP2C8 or CYP1A1 or CYP3A4 or CYP3A7 or CYP2C19

45. HMR_7018, EC 1.14.14.1
   aflatoxin B1 + H+ + NADPH + O2 => aflatoxin M1 + H2O + NADP+  (cytosol)
   Genes: CYP1A2

46. HMR_7019, EC 1.14.14.1
   aflatoxin M1 + H+ + NADPH + O2 <=> aflatoxin M1-8,9-epoxide + H2O + NADP+  (cytosol)
   Genes: CYP3A43 or CYP3A5 or CYP2C18 or CYP1B1 or CYP2C9 or CYP2C8 or CYP1A1 or CYP3A4 or CYP3A7 or CYP2C19

47. HMR_7020, EC 1.14.14.1
   aflatoxin B1 + H+ + NADPH + O2 => aflatoxin B1-endo-8,9-epoxide + H2O + NADP+  (cytosol)
   Genes: CYP1A2

48. HMR_7021, EC 1.14.14.1
   aflatoxin B1 + H+ + NADPH + O2 => aflatoxin B1-exo-8,9-epoxide + H2O + NADP+  (cytosol)
   Genes: CYP3A43 or CYP3A5 or CYP2C18 or CYP1B1 or CYP2C9 or CYP2C8 or CYP1A1 or CYP3A4 or CYP3A7 or CYP2C19 or CYP3A7-CYP3A51P

49. HMR_7023, EC 3.3.2.9
   aflatoxin B1-exo-8,9-epoxide + H2O => aflatoxin B1 diol  (cytosol)
   Genes: EPHX1

50. HMR_7024
   aflatoxin B1 diol => aflatoxin B1 dialdehyde  (cytosol)

51. HMR_7025, EC 1.1.1.11
   aflatoxin B1 dialdehyde => 1,2,3,4-tetrahydro-alpha,7-dihydroxy-beta-(hydroxymethyl)-9-methoxy-3,4-dioxocyclopenta[c][1]benzopyran-6-propanal  (cytosol)
   Genes: AKR7A2 or AKR7A3

52. HMR_7026, EC 1.1.1.11
   1,2,3,4-tetrahydro-alpha,7-dihydroxy-beta-(hydroxymethyl)-9-methoxy-3,4-dioxocyclopenta[c][1]benzopyran-6-propanal => 6-[2,3-dihydroxy-1-(hydroxymethyl)propyl]-1,2-dihydro-7-hydroxy-9-methoxy-cyclopenta[c][1]benzopyran-3,4-dione  (cytosol)
   Genes: AKR7A2 or AKR7A3

53. HMR_7027, EC 1.1.1.11
   aflatoxin B1 dialdehyde => alpha-(1,2-dihydroxyethyl)-1,2,3,4-tetrahydro-7-hydroxy-9-methoxy-3,4-dioxocyclopenta[c][1]benzopyran-6-acetaldehyde  (cytosol)
   Genes: AKR7A2 or AKR7A3

54. HMR_7028, EC 1.1.1.11
   alpha-(1,2-dihydroxyethyl)-1,2,3,4-tetrahydro-7-hydroxy-9-methoxy-3,4-dioxocyclopenta[c][1]benzopyran-6-acetaldehyde => 6-[2,3-dihydroxy-1-(hydroxymethyl)propyl]-1,2-dihydro-7-hydroxy-9-methoxy-cyclopenta[c][1]benzopyran-3,4-dione  (cytosol)
   Genes: AKR7A2 or AKR7A3

55. HMR_7030, EC 1.14.14.1
   H+ + NADPH + O2 + trichloroethene => H2O + NADP+ + TAG epoxide  (cytosol)
   Genes: CYP3A43 or CYP3A5 or CYP2C18 or CYP1B1 or CYP2C9 or CYP2C8 or CYP1A1 or CYP3A4 or CYP3A7 or CYP2C19 or CYP3A7-CYP3A51P

56. HMR_7031
   TAG epoxide => dichloroacetyl chloride  (cytosol)

57. HMR_7032
   dichloroacetyl chloride => dichloroacetate  (cytosol)

58. HMR_7033, EC 1.14.14.1
   H+ + NADPH + O2 + trichloroethene => chloral + H2O + NADP+  (cytosol)
   Genes: CYP3A43 or CYP3A5 or CYP2C18 or CYP1B1 or CYP2C9 or CYP2C8 or CYP1A1 or CYP3A4 or CYP3A7 or CYP2C19 or CYP3A7-CYP3A51P

59. HMR_7034
   chloral + H2O => chloral hydrate  (cytosol)

60. HMR_7035, EC 1.2.1.5
   chloral hydrate + NAD+ => 2 H+ + NADH + trichloroacetate  (cytosol)
   Genes: ALDH3B1 or ALDH3A1 or ALDH3B2 or ALDH1A3

61. HMR_7037
   trichloroacetate => dichloroacetate  (cytosol)

62. HMR_7038, EC 1.1.1.1
   chloral hydrate + H+ + NADH => H2O + NAD+ + trichloroethanol  (cytosol)
   Genes: ADHFE1 or ADH6 or ADH1A or ADH7 or ADH1B or ADH5 or ADH4 or ADH1C

63. HMR_7036, EC 1.14.14.1
   H+ + 2 NADPH + 2 O2 + trichloroethanol => 3 H2O + 2 NADP+ + trichloroacetate  (cytosol)
   Genes: CYP3A43 or CYP3A5 or CYP2C18 or CYP1B1 or CYP2C9 or CYP2C8 or CYP1A1 or CYP3A4 or CYP3A7 or CYP2C19 or CYP3A7-CYP3A51P

64. HMR_7039, EC 2.4.1.17
   trichloroethanol + UDP-glucuronate => H+ + trichloroethanol glucuronide + UDP  (cytosol)
   Genes: UGT2B10 or UGT2A3 or UGT2B28 or UGT3A1 or UGT2B4 or UGT1A6 or UGT3A2 or UGT2B7 or UGT2A1 or UGT2B15 or UGT2B17 or UGT2B11 or UGT1A5 or UGT1A9 or UGT1A1 or ENSG00000242366 or UGT1A10 or UGT1A3 or UGT1A7 or UGT1A4 or ENSG00000275190 or ENSG00000277132 or ENSG00000278216

65. HMR_7040, EC 1.14.14.1
   bromobenzene + H+ + NADPH + O2 => bromobenzene-3,4-oxide + H2O + NADP+  (cytosol)
   Genes: CYP3A43 or CYP3A5 or CYP2C18 or CYP1B1 or CYP2C9 or CYP2C8 or CYP1A1 or CYP3A4 or CYP3A7 or CYP2C19 or CYP3A7-CYP3A51P

66. HMR_7042, EC 3.3.2.9
   bromobenzene-3,4-oxide + H2O => bromobenzene-3,4-dihydrodiol  (cytosol)
   Genes: EPHX1

67. HMR_7047
   bromobenzene-3,4-dihydrodiol => 4-bromocatechol  (cytosol)

68. HMR_7046
   4-bromocatechol => 4-bromo-3,5-cyclohexadiene-1,2-dione  (cytosol)

69. HMR_7043
   bromobenzene-3,4-oxide => 4-bromophenol  (cytosol)

70. HMR_7044, EC 1.14.14.1
   4-bromophenol + H+ + NADPH + O2 => 4-bromophenol-2,3-epoxide + H2O + NADP+  (cytosol)
   Genes: CYP2E1

71. HMR_7045
   4-bromophenol-2,3-epoxide => 4-bromocatechol  (cytosol)

72. HMR_7048, EC 1.14.14.1
   bromobenzene + H+ + NADPH + O2 <=> bromobenzene-2,3-oxide + H2O + NADP+  (cytosol)
   Genes: CYP3A43 or CYP3A5 or CYP2C18 or CYP1B1 or CYP2C9 or CYP2C8 or CYP1A1 or CYP3A4 or CYP3A7 or CYP2C19 or CYP3A7-CYP3A51P

73. HMR_7049
   2-bromophenol <=> bromobenzene-2,3-oxide  (cytosol)

74. HMR_7051, EC 3.3.2.9
   bromobenzene-2,3-oxide + H2O => bromobenzene-2,3-dihydrodiol  (cytosol)
   Genes: EPHX1

75. HMR_7052, EC 1.14.14.1
   7,12-dimethylbenz[a]anthracene + H+ + NADPH + O2 => 1a,11b-dihydro-4,9-dimethylbenz[a]anthra[3,4-b]oxirene + H2O + NADP+  (cytosol)
   Genes: CYP1B1

76. HMR_7055, EC 3.3.2.9
   1a,11b-dihydro-4,9-dimethylbenz[a]anthra[3,4-b]oxirene + H2O => trans-3,4-dihydro-3,4-dihydroxy-7,12-dimethylbenz[a]anthracene  (cytosol)
   Genes: EPHX1

77. HMR_7056, EC 1.14.14.1
   H+ + NADPH + O2 + trans-3,4-dihydro-3,4-dihydroxy-7,12-dimethylbenz[a]anthracene => (1aalpha,2beta,3alpha,11calpha)-1a,2,3,11c-tetrahydro-6,11-dimethylbenzo[6,7]phenanthro[3,4-b]oxirene-2,3-diol + H2O + NADP+  (cytosol)
   Genes: CYP3A43 or CYP3A5 or CYP2C18 or CYP1B1 or CYP2C9 or CYP2C8 or CYP1A1 or CYP3A4 or CYP3A7 or CYP2C19 or CYP3A7-CYP3A51P

78. HMR_7053, EC 1.14.14.1
   7,12-dimethylbenz[a]anthracene + H+ + NADPH + O2 => 7-hydroxymethyl-12-methylbenz[a]anthracene + H2O + NADP+  (cytosol)
   Genes: CYP3A43 or CYP3A5 or CYP2C18 or CYP1B1 or CYP2C9 or CYP2C8 or CYP1A1 or CYP3A4 or CYP3A7 or CYP2C19

79. HMR_7057, EC 2.8.2.14
   7-hydroxymethyl-12-methylbenz[a]anthracene + PAPS => 7-hydroxymethyl-12-methylbenz[a]anthracene sulfate + PAP  (cytosol)
   Genes: SULT2A1

80. HMR_7054, EC 1.14.14.1
   7,12-dimethylbenz[a]anthracene + H+ + NADPH + O2 => 7,12-dimethylbenz[a]anthracene 5,6-oxide + H2O + NADP+  (cytosol)
   Genes: CYP3A43 or CYP3A5 or CYP2C18 or CYP1B1 or CYP2C9 or CYP2C8 or CYP1A1 or CYP3A4 or CYP3A7 or CYP2C19 or CYP3A7-CYP3A51P

81. HMR_7058, EC 3.3.2.9
   7,12-dimethylbenz[a]anthracene 5,6-oxide + H2O => trans-5,6-dihydro-5,6-dihydroxy-7,12-dimethylbenz[a]anthracene  (cytosol)
   Genes: EPHX1

82. HMR_7059, EC 1.1.1.146, 1.1.1.184, 1.3.1.20
   4-(n-nitrosomethylamino)-1-(3-pyridyl)-1-butanone + H+ + NADPH => 4-(methylnitrosamino)-1-(3-pyridyl)-1-butanol + NADP+  (cytosol)
   Genes: DHDH or HSD11B1 or AKR1C2 or CBR1 or CBR3 or AKR1C1 or AKR1C3 or AKR1C4

83. HMR_7063
   4-(methylnitrosamino)-1-(3-pyridyl)-1-butanol + H+ + NADPH + O2 => 1-(methylnitrosoamino)-4-(3-pyridinyl)-1,4-butanediol + H2O + NADP+  (cytosol)
   Genes: CYP2A13

84. HMR_7073
   1-(methylnitrosoamino)-4-(3-pyridinyl)-1,4-butanediol => 5-(3-pyridyl)-2-hydroxytetrahydrofuran + N-nitrosomethanamine  (cytosol)

85. HMR_7074
   5-(3-pyridyl)-2-hydroxytetrahydrofuran => gamma-hydroxy-3-pyridinebutanoate  (cytosol)

86. HMR_7064
   4-(methylnitrosamino)-1-(3-pyridyl)-1-butanol + H+ + NADPH + O2 => alpha-[3-[(hydroxymethyl)nitrosoamino]propyl]-3-pyridinemethanol + H2O + NADP+  (cytosol)
   Genes: CYP2A13

87. HMR_7077
   alpha-[3-[(hydroxymethyl)nitrosoamino]propyl]-3-pyridinemethanol => alpha-[3-(nitrosoamino)propyl]-3-pyridinemethanol + formaldehyde  (cytosol)

88. HMR_7075
   alpha-[3-(nitrosoamino)propyl]-3-pyridinemethanol => 1-(3-pyridinyl)-1,4-butanediol + nitrogen  (cytosol)

89. HMR_7076
   1-(3-pyridinyl)-1,4-butanediol => gamma-hydroxy-3-pyridinebutanoate  (cytosol)

90. HMR_7065, EC 2.4.1.17
   4-(methylnitrosamino)-1-(3-pyridyl)-1-butanol + UDP-glucuronate => 4-(methylnitrosamino)-1-(3-pyridyl)-1-butanol glucuronide + UDP  (cytosol)
   Genes: UGT2B10 or UGT2A3 or UGT2B28 or UGT3A1 or UGT2B4 or UGT1A6 or UGT3A2 or UGT2B7 or UGT2A1 or UGT2B15 or UGT2B17 or UGT2B11 or UGT1A5 or UGT1A9 or UGT1A1 or ENSG00000242366 or UGT1A10 or UGT1A3 or UGT1A7 or UGT1A4 or ENSG00000275190 or ENSG00000277132 or ENSG00000278216

91. HMR_7066, EC 2.4.1.17
   4-(methylnitrosamino)-1-(3-pyridyl)-1-butanol + UDP-glucuronate => NNAL-N-glucuronide + UDP  (cytosol)
   Genes: UGT2B10 or UGT2A3 or UGT2B28 or UGT3A1 or UGT2B4 or UGT1A6 or UGT3A2 or UGT2B7 or UGT2A1 or UGT2B15 or UGT2B17 or UGT2B11 or UGT1A5 or UGT1A9 or UGT1A1 or ENSG00000242366 or UGT1A10 or UGT1A3 or UGT1A7 or UGT1A4 or ENSG00000275190 or ENSG00000277132 or ENSG00000278216

92. HMR_7067
   4-(methylnitrosamino)-1-(3-pyridyl)-1-butanol => 4-(methylnitrosamino)-1-(3-pyridyl-N-oxide)-1-butanol  (cytosol)

93. HMR_7060, EC 1.14.14.1
   4-(n-nitrosomethylamino)-1-(3-pyridyl)-1-butanone + H+ + NADPH + O2 => 4-[(hydroxymethyl)nitrosoamino]-1-(3-pyridinyl)-1-butanone + H2O + NADP+  (cytosol)
   Genes: CYP3A43 or CYP3A5 or CYP2C18 or CYP1B1 or CYP2C9 or CYP2C8 or CYP1A1 or CYP3A4 or CYP3A7 or CYP2C19 or CYP3A7-CYP3A51P

94. HMR_7068
   4-[(hydroxymethyl)nitrosoamino]-1-(3-pyridinyl)-1-butanone => 4-(nitrosoamino)-1-(3-pyridinyl)-1-butanone + formaldehyde  (cytosol)

95. HMR_7069
   4-(nitrosoamino)-1-(3-pyridinyl)-1-butanone => 4-hydroxy-1-(3-pyridinyl)-1-butanone + nitrogen  (cytosol)

96. HMR_7070
   4-hydroxy-1-(3-pyridinyl)-1-butanone => 3-succinoylpyridine  (cytosol)

97. HMR_7061, EC 1.14.14.1
   4-(n-nitrosomethylamino)-1-(3-pyridyl)-1-butanone + H+ + NADPH + O2 => 4-hydroxy-4-(methylnitrosoamino)-1-(3-pyridinyl)-1-butanone + H2O + NADP+  (cytosol)
   Genes: CYP2D6 or CYP2E1 or CYP2A13 or CYP2A7 or CYP2A6 or ENSG00000272532 or ENSG00000275211 or ENSG00000280905 or ENSG00000282966 or ENSG00000283284

98. HMR_7071
   4-hydroxy-4-(methylnitrosoamino)-1-(3-pyridinyl)-1-butanone => 4-oxo-1-(3-pyridyl)-1-butanone + N-nitrosomethanamine  (cytosol)

99. HMR_7072
   4-oxo-1-(3-pyridyl)-1-butanone => 3-succinoylpyridine  (cytosol)

100. HMR_7062
   4-(n-nitrosomethylamino)-1-(3-pyridyl)-1-butanone => 4-(methylnitrosamino)-1-(1-oxido-3-pyridinyl)-1-butanone  (cytosol)

101. HMR_7078, EC 1.14.14.1
   1-nitronaphthalene + 2 H+ + NADPH + O2 => 1-nitronaphthalene-5,6-oxide + H2O + NADP+  (cytosol)
   Genes: CYP3A43 or CYP3A5 or CYP2C18 or CYP1B1 or CYP2C9 or CYP2C8 or CYP1A1 or CYP3A4 or CYP3A7 or CYP2C19 or CYP3A7-CYP3A51P

102. HMR_7081, EC 3.3.2.9
   1-nitronaphthalene-5,6-oxide + H2O => 1-nitro-5,6-dihydroxy-dihydronaphthalene  (cytosol)
   Genes: EPHX1

103. HMR_7082, EC 1.14.14.1
   1-nitronaphthalene + 2 H+ + NADPH + O2 => 1-nitronaphthalene-7,8-oxide + H2O + NADP+  (cytosol)
   Genes: CYP3A43 or CYP3A5 or CYP2C18 or CYP1B1 or CYP2C9 or CYP2C8 or CYP1A1 or CYP3A4 or CYP3A7 or CYP2C19 or CYP3A7-CYP3A51P

104. HMR_7085
   1-nitronaphthalene => 1-nitrosonaphthalene  (cytosol)

105. HMR_7086
   1-nitrosonaphthalene => N-hydroxy-1-aminonaphthalene  (cytosol)

106. HMR_7087
   N-hydroxy-1-aminonaphthalene => 1-naphthylamine  (cytosol)

107. HMR_7088, EC 1.14.14.1
   1,1-dichloroethylene + H+ + NADPH + O2 => 2,2-dichloroacetaldehyde + H2O + NADP+  (cytosol)
   Genes: CYP3A43 or CYP3A5 or CYP2C18 or CYP1B1 or CYP2C9 or CYP2C8 or CYP1A1 or CYP3A4 or CYP3A7 or CYP2C19 or CYP3A7-CYP3A51P

108. HMR_7090
   2,2-dichloroacetaldehyde + H2O => 2,2-dichloro-1,1-ethanediol  (cytosol)

109. HMR_7091, EC 1.14.14.1
   1,1-dichloroethylene + H+ + NADPH + O2 => 1,1-dichloroethylene epoxide + H2O + NADP+  (cytosol)
   Genes: CYP3A43 or CYP3A5 or CYP2C18 or CYP1B1 or CYP2C9 or CYP2C8 or CYP1A1 or CYP3A4 or CYP3A7 or CYP2C19 or CYP3A7-CYP3A51P

110. HMR_7096, EC 1.14.14.1
   1,1-dichloroethylene + H+ + NADPH + O2 => chloroacetyl chloride + H2O + NADP+  (cytosol)
   Genes: CYP3A43 or CYP3A5 or CYP2C18 or CYP1B1 or CYP2C9 or CYP2C8 or CYP1A1 or CYP3A4 or CYP3A7 or CYP2C19 or CYP3A7-CYP3A51P

111. HMR_7098
   chloroacetyl chloride + H2O => chloroacetic acid  (cytosol)

112. HMR_7099, EC 1.14.14.1
   1,2-dibromoethane + NADPH + O2 => 2-bromoacetaldehyde + H2O + hydrobromic acid + NADP+  (cytosol)
   Genes: CYP2E1

113. HMR_7688, EC 2.8.2.1
   PAPS + PNP => 4-nitrophenyl-sulfate + PAP  (cytosol)
   Genes: SULT1A1 or SULT1A2 or SULT1A4 or SULT1A3

114. HMR_8032, EC 1.14.13.-
   debrisoquin + H+ + NADPH + O2 => 4-hydroxy-debrisoquine + H2O + NADP+  (cytosol)
   Genes: CYP2C9 or CYP2C19

115. HMR_8034, EC 1.14.13.-
   H+ + NADPH + O2 + PNP => 4-nitrocatechol + H2O + NADP+  (cytosol)
   Genes: CYP2E1

116. HMR_8036, EC 1.14.15.3
   H+ + lauric acid + NADPH + O2 => 12-hydroxydodecanoic acid + H2O + NADP+  (cytosol)
   Genes: CYP4A22 or CYP4A11

117. HMR_8037, EC 1.14.15.3
   H+ + myristic acid + NADPH + O2 => 14-hydroxytetradecanoic acid + H2O + NADP+  (cytosol)
   Genes: CYP4A22 or CYP4A11

118. HMR_8038, EC 1.14.15.3
   H+ + NADPH + O2 + palmitate => 16-hydroxyhexadecanoic acid + H2O + NADP+  (cytosol)
   Genes: CYP4A22 or CYP4A11

119. HMR_8040, EC 1.14.14.1
   coumarin + H+ + NADPH + O2 => H2O + NADP+ + umbelliferone  (cytosol)
   Genes: CYP2A13 or CYP2A7 or CYP2A6

120. HMR_8043, EC 1.14.14.1
   antipyrine + H+ + NADPH + 0.5 O2 => edaravone + methanol + NADP+  (cytosol)
   Genes: CYP2C18

121. HMR_8046, EC 1.14.13.-
   H+ + NADPH + O2 + omeprazole => 5-hydroxy-omeprazole + H2O + NADP+  (cytosol)
   Genes: CYP2C19

122. HMR_8049, EC 1.14.14.1
   H+ + NADPH + O2 + paclitaxel => 6-hydroxypaclitaxel + H2O + NADP+  (cytosol)
   Genes: CYP2C8

123. HMR_8052, EC 1.14.13.-
   H+ + NADPH + O2 + tolbutamide => 4-hydroxy-tolbutamide + H2O + NADP+  (cytosol)
   Genes: CYP2C9

124. HMR_8055, EC 1.14.13.32
   H+ + NADPH + nifedipine + O2 => H2O + hydroxy-nifedipine + NADP+  (cytosol)
   Genes: CYP3A4

125. HMR_8059, EC 1.14.14.1
   ebastine + H+ + NADPH + O2 => H2O + hydroxylated-ebastine + NADP+  (endoplasmic reticulum)
   Genes: CYP4F12

126. HMR_8596, EC 1.14.13.80
   H+ + limonene + NADPH + O2 => (-)-trans-carveol + H2O + NADP+  (cytosol)
   Genes: CYP2C9 or CYP2C19

127. HMR_8598
   H+ + limonene + NADPH + O2 => H2O + NADP+ + perillyl alcohol  (cytosol)
   Genes: CYP2C9 or CYP2C19

128. HMR_8601
   (+)-alpha-pinene + H+ + NADPH + O2 => alpha-pinene-oxide + H2O + NADP+  (cytosol)
   Genes: CYP2C9 or CYP2C19

129. HMR_6535, EC 1.11.1.7
   H2O + hypochlorite <=> chloride + H+ + H2O2  (cytosol)
   Genes: PRDX6 or EPX or PXDN or PXDNL or LPO
   Evidence: PMID 10753880

130. HMR_6536, EC 1.11.1.7
   H+ + hypochlorite + nitrite <=> H2O + nitryl-chloride  (cytosol)
   Genes: PRDX6 or EPX or PXDN or PXDNL or LPO
   Evidence: PMID 9450756

131. HMR_9569, EC 3.1.3.1, 3.1.3.2, 3.1.3.41
   4-nitrophenyl-phosphate + H2O => Pi + PNP  (extracellular)
   Genes: ALDH3B1 or ACP3 or ACP5 or ACP2 or ACP4 or ACP1 or PXYLP1 or ALPL or ACP6 or ALPP or ALPG or ALPI or ALDH1A3
   Evidence: PMID 11797369, 1730777, 388794

Genes: CYP3A43, CYP3A5, CYP2C18, CYP1B1, CYP2C9, CYP2C8, CYP1A1, CYP3A4, CYP3A7, CYP2C19, CYP3A7-CYP3A51P, MGST1, GSTO2, GSTP1, MGST2, GSTT2, GSTM1, GSTM5, GSTM3, MGST3, GSTO1, GSTM4, GSTA4, GSTA3, GSTA5, GSTK1, GSTM2, GSTA1, GSTA2, GSTT1, ENSG00000277897, EPHX1, DHDH, AKR1C2, AKR1C1, AKR1C3, AKR1C4, CYP1A2, AKR7A2, AKR7A3, ALDH3B1, ALDH3A1, ALDH3B2, ALDH1A3, ADHFE1, ADH6, ADH1A, ADH7, ADH1B, ADH5, ADH4, ADH1C, UGT2B10, UGT2A3, UGT2B28, UGT3A1, UGT2B4, UGT1A6, UGT3A2, UGT2B7, UGT2A1, UGT2B15, UGT2B17, UGT2B11, UGT1A5, UGT1A9, UGT1A1, ENSG00000242366, UGT1A10, UGT1A3, UGT1A7, UGT1A4, ENSG00000275190, ENSG00000277132, ENSG00000278216, CYP2E1, SULT2A1, HSD11B1, CBR1, CBR3, CYP2D6, CYP2A13, CYP2A7, CYP2A6, ENSG00000272532, ENSG00000275211, ENSG00000280905, ENSG00000282966, ENSG00000283284, GSTT2B, ENSG00000278695, SULT1A1, SULT1A2, SULT1A4, SULT1A3, CYP4A22, CYP4A11, CYP4F12, PRDX6, EPX, PXDN, PXDNL, LPO, ACP3, ACP5, ACP2, ACP4, ACP1, PXYLP1, ALPL, ACP6, ALPP, ALPG, ALPI